Exchange and demand reactions in an organism or community that the file does not name
Subsystem of E. coli iJR904 (bioasp/meneco-pp), a genome-scale metabolic model of an organism or community that the file does not name. It holds 102 reactions.

Boundary reactions, cytosol, leaves the system: Aminoacetaldehyde; 4-hydroxy-5-methyl-3(2H)-furanone; Oxamate.
Boundary reactions, extraorganism, both ways: (R)-Propane-1,2-diol; 1,4-alpha-D-glucan; 2',3'-Cyclic AMP; 2',3'-Cyclic CMP; 2',3'-Cyclic GMP; 2',3'-Cyclic UMP; 2,3-diaminopropionate; 3,4-Dihydroxyphenylacetaldehyde; 3 AMP C10H12N5O7P; Guanosine 3 phosphate C10H12N5O8P; 3-hydroxycinnamic acid; 3-(3-hydroxy-phenyl)propionate; 3 UMP C9H11N2O9P; 5-Dehydro-D-gluconate; L-alanine-D-glutamate-meso-2,6-diaminoheptanedioate-D-alanine; L-alanine-D-glutamate-meso-2,6-diaminoheptanedioate; N-Acetyl-D-galactosamine 1-phosphate; N-Acetyl-D-glucosamine 1-phosphate; N-Acetylmuramate; 4-Amino-4-deoxy-L-arabinose modified core oligosaccharide lipid A; O-Acetyl-L-serine; Silver; Agmatine; all-D; N-Acetyl-D-glucosamine(anhydrous)N-Acetylmuramic acid; Aerobactin minus Fe3; arbtn-fe3; ascb-L; Core oligosaccharide lipid A; Coprogen; cpgn-un; Cu+; Hydrogen cyanide; cys-D; DAMP C10H12N5O6P; Decanoate (n-C10:0); DCMP C9H12N3O7P; Dihydroxyacetone; DUMP C9H11N2O8P; (enterobacterial common antigen)x4 core oligosaccharide lipid A; Phosphoethanolamine KDO(2)-lipid (A); Enterochelin; D-Fructose 6-phosphate; Fe(III)dicitrate; Ferric 2,3-dihydroxybenzoylserine; Fe(III)hydroxamate; fe3hox-un; Generic ferrioxamine-Fe-III; feoxam-un; D-Glucose 1-phosphate; Sn-Glycero-3-phosphocholine; Sn-Glycero-3-phosphoethanolamine; Glycerophosphoglycerol; Sn-Glycero-3-phospho-1-inositol; Glycerophosphoserine; Alpha-D-Galactose 1-phosphate; gal-bD; galctn-L; D-Glucosamine 6-phosphate; GDP C10H12N5O11P2; glc-D; D-Glucuronate 1-phosphate; D-Glyceraldehyde; Glycerol 2-phosphate; (R)-Glycerate; GMP C10H12N5O8P; Hepta-acylated core oligosaccharide lipid A (E. coli); Hepta-acylated KDO(2)-lipid (A); Hexadecenoate (n-C16:1); Hexanoate (n-C6:0); IMP C10H11N4O8P; KDO(2)-lipid IV(A); Cold adapted KDO(2)-lipid (A); Maltopentaose; Maltotetraose; 2(alpha-D-Mannosyl)-D-glycerate; Myo-Inositol hexakisphosphate; S-Methyl-L-methionine; (O16 antigen)x4 core oligosaccharide lipid A; Superoxide anion; Octanoate (n-C8:0); L-Prolinylglycine; Psicoselysine; pser-L; Alpha-D-Ribose 5-phosphate; Sulfur dioxide; tartr-L; Thiocyanate; L-Threonine O-3-phosphate; Tetradecenoate (n-C14:1); Tungstate; Phosphotyrosine; UDP-N-acetyl-D-glucosamine; UDP-N-acetyl-D-galactosamine; UDPgalactose; UDP-D-glucuronate; UMP C9H11N2O9P; Xanthosine 5'-phosphate; xylu-L.